One subsystem of AGORA2 Acinetobacter junii CIP 107470, a genome-scale metabolic model of Acinetobacter junii CIP 107470, version 2.01: 3 reactions and 3 genes.

1. CMP-N-acetylneuraminate:alpha-N-acetylneuraminyl-2,3-beta-D-galactoside alpha-2,8-N-acetylneuraminyltransferase
   CMP-N-acetyl-beta-neuraminate(2-) + alpha-N-acetylneuraminosyl-(2->3)-beta-D-galactosyl-(1->4)-beta-D-glucosylceramide(1-) ⇌ CMP + GD3 + H+  (cytosol)
   Genes: F953_RS02910

2. CMP-N-acetylneuraminate:alpha-N-acetylneuraminyl-2,3-beta-D-galactoside alpha-2,8-N-acetylneuraminyltransferase
   alpha-N-Acetylneuraminyl-2,3-beta-D-galactosyl-R + CMP-N-acetyl-beta-neuraminate(2-) ⇌ alpha-N-Acetylneuraminyl-2,8-alpha-N-acetylneuraminyl-2,3-beta-D- galactosyl-R + CMP + H+  (cytosol)
   Genes: F953_RS02910

3. UDP-alpha-D-galactose:D-galactosyl-(1->4)-beta-D-glucosyl-R 3-beta-galactosyltransferase
   D-Galactosyl-1,4-beta-D-glucosyl-R + UDP-D-galactose(2-) ⇌ D-Galactosyl-1,3-beta-D-galactosyl-1,4-beta-D-glucosyl-R + H+ + UDP  (cytosol)
   Genes: WP_004915750.1 or F953_RS15800

Genes: F953_RS02910, WP_004915750.1, F953_RS15800

Subsystem: N-glycan degradation